Pathway: Biosynthesis of cofactors - Campylobacter fetus subsp. venerealis 97/608
KEGG pathway cfx01240
Organism: Campylobacter fetus subsp. venerealis 97/608 (Prokaryotes > Bacteria > Campylobacterota > Campylobacter)
Derived from the reference map by orthology, which does not show that the pathway is active here.
Class: Pathway map

## Heme biosynthesis, plants and bacteria, glutamate => heme (module M00121, complete in this genome)
Step 1: L-Glutamate => L-Glutamyl-tRNA(Glu). tRNA(Glu) + L-Glutamate + ATP <=> L-Glutamyl-tRNA(Glu) + Diphosphate + AMP (R05578, EC 6.1.1.17, 6.1.1.24). Catalysed by glutamyl-tRNA synthetase: gltX2 (CFV97608_1695); nondiscriminating glutamyl-tRNA synthetase: gltX1 (CFV97608_0106).
Step 2: L-Glutamyl-tRNA(Glu) => (S)-4-Amino-5-oxopentanoate. L-Glutamyl-tRNA(Glu) + NADPH + H+ <=> (S)-4-Amino-5-oxopentanoate + tRNA(Glu) + NADP+ (R04109, EC 1.2.1.70). Catalysed by glutamyl-tRNA reductase: hemA (CFV97608_0707).
Step 3: (S)-4-Amino-5-oxopentanoate => 5-Aminolevulinate. 5-Aminolevulinate <=> (S)-4-Amino-5-oxopentanoate (R02272, EC 5.4.3.8). Catalysed by glutamate-1-semialdehyde 2,1-aminomutase: hemL (CFV97608_1228).
Step 4: 5-Aminolevulinate => Porphobilinogen. 2 5-Aminolevulinate <=> Porphobilinogen + 2 H2O (R00036, EC 4.2.1.24). Catalysed by porphobilinogen synthase: hemB (CFV97608_1707).
Step 5: Porphobilinogen => Hydroxymethylbilane. 4 Porphobilinogen + H2O <=> Hydroxymethylbilane + 4 Ammonia (R00084, EC 2.5.1.61). Catalysed by hydroxymethylbilane synthase: hemC (CFV97608_0710).
Step 6: Hydroxymethylbilane => Uroporphyrinogen III. Hydroxymethylbilane <=> Uroporphyrinogen III + H2O (R03165, EC 4.2.1.75). Catalysed by uroporphyrinogen-III synthase: hemD (CFV97608_1413).
Step 7: Uroporphyrinogen III => Coproporphyrinogen III. Uroporphyrinogen III <=> Coproporphyrinogen III + 4 CO2 (R03197, EC 4.1.1.37). Catalysed by uroporphyrinogen decarboxylase: hemE (CFV97608_1594).
Step 8: Coproporphyrinogen III => Protoporphyrinogen IX. Coproporphyrinogen III + 2 S-Adenosyl-L-methionine <=> Protoporphyrinogen IX + 2 CO2 + 2 L-Methionine + 2 5'-Deoxyadenosine (R06895, EC 1.3.98.3). Catalysed by oxygen-independent coproporphyrinogen III oxidase: hemN2 (CFV97608_1704).
Step 9: Protoporphyrinogen IX => Protoporphyrin. Protoporphyrinogen IX + 3 Acceptor <=> Protoporphyrin + 3 Reduced acceptor (R12605, EC 1.3.99.-). Catalysed by protoporphyrinogen IX oxidase: CFV97608_1840.
Step 10: Protoporphyrin => Heme. Protoporphyrin + Fe2+ <=> Heme + 2 H+ (R00310, EC 4.98.1.1). Catalysed by protoporphyrin/coproporphyrin ferrochelatase: hemH (CFV97608_0767).

## Pimeloyl-ACP biosynthesis, BioC-BioH pathway, malonyl-ACP => pimeloyl-ACP (module M00572, complete in this genome)
Step 1: Malonyl-[acyl-carrier protein] => Malonyl-[acp] methyl ester. S-Adenosyl-L-methionine + Malonyl-[acyl-carrier protein] <=> S-Adenosyl-L-homocysteine + Malonyl-[acp] methyl ester (R09543, EC 2.1.1.197). Catalysed by malonyl-CoA O-methyltransferase: bioC (CFV97608_0084).
Step 2: Malonyl-[acp] methyl ester => 3-Ketoglutaryl-[acp] methyl ester. Malonyl-[acp] methyl ester + Malonyl-[acyl-carrier protein] <=> 3-Ketoglutaryl-[acp] methyl ester + CO2 + Acyl-carrier protein (R10115, EC 2.3.1.179). Catalysed by 3-oxoacyl-[acyl-carrier-protein] synthase II: fabF (CFV97608_1502).
Step 3: 3-Ketoglutaryl-[acp] methyl ester => 3-Hydroxyglutaryl-[acp] methyl ester. 3-Ketoglutaryl-[acp] methyl ester + NADPH + H+ <=> 3-Hydroxyglutaryl-[acp] methyl ester + NADP+ (R10116, EC 1.1.1.100). Catalysed by 3-oxoacyl-[acyl-carrier protein] reductase: fabG (CFV97608_1500).
Step 4: 3-Hydroxyglutaryl-[acp] methyl ester => Enoylglutaryl-[acp] methyl ester. 3-Hydroxyglutaryl-[acp] methyl ester <=> Enoylglutaryl-[acp] methyl ester + H2O (R10117, EC 4.2.1.59). Catalysed by 3-hydroxyacyl-[acyl-carrier-protein] dehydratase: fabZ (CFV97608_0315).
Step 5: Enoylglutaryl-[acp] methyl ester => Glutaryl-[acp] methyl ester. Enoylglutaryl-[acp] methyl ester + NADPH + H+ <=> Glutaryl-[acp] methyl ester + NADP+ (R10118, EC 1.3.1.10). Catalysed by enoyl-[acyl-carrier protein] reductase I: fabI (CFV97608_1565).
Step 6: Glutaryl-[acp] methyl ester => 3-Ketopimeloyl-[acp] methyl ester. Glutaryl-[acp] methyl ester + Malonyl-[acyl-carrier protein] <=> 3-Ketopimeloyl-[acp] methyl ester + CO2 + Acyl-carrier protein (R10119, EC 2.3.1.179). Catalysed by 3-oxoacyl-[acyl-carrier-protein] synthase II: fabF.
Step 7: 3-Ketopimeloyl-[acp] methyl ester => 3-Hydroxypimeloyl-[acp] methyl ester. 3-Ketopimeloyl-[acp] methyl ester + NADPH + H+ <=> 3-Hydroxypimeloyl-[acp] methyl ester + NADP+ (R10120, EC 1.1.1.100). Catalysed by 3-oxoacyl-[acyl-carrier protein] reductase: fabG.
Step 8: 3-Hydroxypimeloyl-[acp] methyl ester => Enoylpimeloyl-[acp] methyl ester. 3-Hydroxypimeloyl-[acp] methyl ester <=> Enoylpimeloyl-[acp] methyl ester + H2O (R10121, EC 4.2.1.59). Catalysed by 3-hydroxyacyl-[acyl-carrier-protein] dehydratase: fabZ.
Step 9: Enoylpimeloyl-[acp] methyl ester => Pimeloyl-[acyl-carrier protein] methyl ester. Enoylpimeloyl-[acp] methyl ester + NADPH + H+ <=> Pimeloyl-[acyl-carrier protein] methyl ester + NADP+ (R10122, EC 1.3.1.10). Catalysed by enoyl-[acyl-carrier protein] reductase I: fabI.
Step 10: Pimeloyl-[acyl-carrier protein] methyl ester => Pimeloyl-[acyl-carrier protein]. Pimeloyl-[acyl-carrier protein] methyl ester + H2O <=> Pimeloyl-[acyl-carrier protein] + Methanol (R09725, EC 3.1.1.85). Catalysed by pimeloyl-[acyl-carrier protein] methyl ester esterase: CFV97608_0085.

## Pyrimidine ribonucleotide biosynthesis, UMP => UDP/UTP,CDP/CTP (module M00052, complete in this genome)
Step 1: UMP <=> UDP. ATP + UMP <=> ADP + UDP (R00158, EC 2.7.4.22). Catalysed by uridylate kinase: pyrH (CFV97608_1266).
Step 2: UDP <=> UTP. ATP + UDP <=> ADP + UTP (R00156, EC 2.7.4.6). Catalysed by nucleoside-diphosphate kinase: ndk (CFV97608_0235).
Step 3: UTP => CTP. ATP + UTP + Ammonia <=> ADP + Orthophosphate + CTP (R00571, EC 6.3.4.2). Catalysed by CTP synthase: pyrG (CFV97608_1877). Alternatively: ATP + UTP + L-Glutamine + H2O <=> ADP + Orthophosphate + CTP + L-Glutamate (R00573, EC 6.3.4.2). Catalysed by CTP synthase: pyrG.
Step 4: CTP <=> CDP. ATP + CDP <=> ADP + CTP (R00570, EC 2.7.4.6). Catalysed by nucleoside-diphosphate kinase: ndk.

## Coenzyme A biosynthesis, pantothenate => CoA (module M00120, complete in this genome)
Step 1: Pantothenate => D-4'-Phosphopantothenate. ATP + Pantothenate <=> ADP + D-4'-Phosphopantothenate (R03018, EC 2.7.1.33). Catalysed by type III pantothenate kinase: coaX (CFV97608_1202).
Step 2: D-4'-Phosphopantothenate => (R)-4'-Phosphopantothenoyl-L-cysteine. CTP + D-4'-Phosphopantothenate + L-Cysteine <=> CMP + Diphosphate + (R)-4'-Phosphopantothenoyl-L-cysteine (R04231, EC 6.3.2.5). Catalysed by phosphopantothenoylcysteine decarboxylase / phosphopantothenate---cysteine ligase: dfp (CFV97608_0816).
Step 3: (R)-4'-Phosphopantothenoyl-L-cysteine => Pantetheine 4'-phosphate. (R)-4'-Phosphopantothenoyl-L-cysteine <=> Pantetheine 4'-phosphate + CO2 (R03269, EC 4.1.1.36). Catalysed by phosphopantothenoylcysteine decarboxylase / phosphopantothenate---cysteine ligase: dfp.
Step 4: Pantetheine 4'-phosphate => Dephospho-CoA. ATP + Pantetheine 4'-phosphate <=> Diphosphate + Dephospho-CoA (R03035, EC 2.7.7.3). Catalysed by pantetheine-phosphate adenylyltransferase: coaD (CFV97608_0955).
Step 5: Dephospho-CoA => CoA. ATP + Dephospho-CoA <=> ADP + CoA (R00130, EC 2.7.1.24). Catalysed by dephospho-CoA kinase: coaE (CFV97608_1937).

## Biotin biosynthesis, pimeloyl-ACP/CoA => biotin (module M00123, complete in this genome)
Step 1: Pimeloyl-[acyl-carrier protein] => 8-Amino-7-oxononanoate. Pimeloyl-[acyl-carrier protein] + L-Alanine <=> 8-Amino-7-oxononanoate + Acyl-carrier protein + CO2 (R10124, EC 2.3.1.47). Catalysed by 8-amino-7-oxononanoate synthase: bioF (CFV97608_0086).
Step 2: New starting compound: Pimeloyl-CoA => 8-Amino-7-oxononanoate. Pimeloyl-CoA + L-Alanine <=> 8-Amino-7-oxononanoate + CoA + CO2 (R03210, EC 2.3.1.47). Catalysed by 8-amino-7-oxononanoate synthase: bioF.
Step 3: 8-Amino-7-oxononanoate => 7,8-Diaminononanoate. S-Adenosyl-L-methionine + 8-Amino-7-oxononanoate <=> S-Adenosyl-4-methylthio-2-oxobutanoate + 7,8-Diaminononanoate (R03231, EC 2.6.1.62). Catalysed by adenosylmethionine---8-amino-7-oxononanoate aminotransferase: bioA (CFV97608_0556).
Step 4: 7,8-Diaminononanoate => Dethiobiotin. ATP + 7,8-Diaminononanoate + CO2 <=> ADP + Orthophosphate + Dethiobiotin (R03182, EC 6.3.3.3). Catalysed by dethiobiotin synthetase: bioD (CFV97608_0083).
Step 5: Dethiobiotin => Biotin. Dethiobiotin + Sulfur donor + 2 S-Adenosyl-L-methionine + 2 e- + 2 H+ <=> Biotin + 2 L-Methionine + 2 5'-Deoxyadenosine (R01078, EC 2.8.1.6). Catalysed by biotin synthase: bioB (CFV97608_0179).

## Molybdenum cofactor biosynthesis, GTP => molybdenum cofactor (module M00880, complete in this genome)
Step 1: GTP => (8S)-3',8-Cyclo-7,8-dihydroguanosine 5'-triphosphate. GTP + S-Adenosyl-L-methionine + Reduced acceptor <=> (8S)-3',8-Cyclo-7,8-dihydroguanosine 5'-triphosphate + 5'-Deoxyadenosine + L-Methionine + Acceptor (R09394, EC 4.1.99.22). Catalysed by GTP 3',8-cyclase: moaA (CFV97608_0223).
Step 2: (8S)-3',8-Cyclo-7,8-dihydroguanosine 5'-triphosphate => Precursor Z. (8S)-3',8-Cyclo-7,8-dihydroguanosine 5'-triphosphate + H2O <=> Precursor Z + Diphosphate (R11372, EC 4.6.1.17). Catalysed by cyclic pyranopterin monophosphate synthase: moaC (CFV97608_0145).
Step 3: Precursor Z => Molybdopterin. Precursor Z + 2 Thiocarboxy-[sulfur-carrier protein] <=> Molybdopterin + 2 Sulfur-carrier protein (R09395, EC 2.8.1.12). Catalysed by molybdopterin synthase catalytic subunit: moaE (CFV97608_0195).
Step 4: Molybdopterin => Adenylated molybdopterin. ATP + Molybdopterin <=> Diphosphate + Adenylated molybdopterin (R09726, EC 2.7.7.75). Catalysed by molybdopterin adenylyltransferase: mogA (CFV97608_0923).
Step 5: Adenylated molybdopterin => Molybdoenzyme molybdenum cofactor. Adenylated molybdopterin + Molybdate <=> Molybdoenzyme molybdenum cofactor + AMP + H2O (R09735, EC 2.10.1.1). Catalysed by molybdopterin molybdotransferase: moeA2 (CFV97608_0192), moeA1 (CFV97608_0952).

## Menaquinone biosynthesis, modified futalosine pathway (module M00931, complete in this genome)
Step 1: Chorismate => 3-[(1-Carboxyvinyl)oxy]benzoate. Chorismate <=> 3-[(1-Carboxyvinyl)oxy]benzoate + H2O (R10666, EC 4.2.1.151). Catalysed by chorismate dehydratase: mqnA2 (CFV97608_1691).
Step 2: 3-[(1-Carboxyvinyl)oxy]benzoate => 6-Amino-6-deoxyfutalosine. S-Adenosyl-L-methionine + 3-[(1-Carboxyvinyl)oxy]benzoate + H2O <=> 6-Amino-6-deoxyfutalosine + L-Methionine + HCO3- (R10667, EC 2.5.1.120). Catalysed by aminodeoxyfutalosine synthase: CFV97608_0631.
Step 3: 6-Amino-6-deoxyfutalosine => Dehypoxanthine futalosine. 6-Amino-6-deoxyfutalosine + H2O <=> Dehypoxanthine futalosine + Adenine (R10668, EC 3.2.2.30). Catalysed by adenosylhomocysteine/aminodeoxyfutalosine nucleosidase: pfs (CFV97608_1649).
Step 4: Dehypoxanthine futalosine => Cyclic dehypoxanthine futalosine. Dehypoxanthine futalosine + S-Adenosyl-L-methionine <=> Cyclic dehypoxanthine futalosine + 5'-Deoxyadenosine + L-Methionine (R08588, EC 1.21.98.1). Catalysed by cyclic dehypoxanthinyl futalosine synthase: mqnC (CFV97608_0866).
Step 5: Cyclic dehypoxanthine futalosine => 1,4-Dihydroxy-6-naphthoate. Cyclic dehypoxanthine futalosine <=> 1,4-Dihydroxy-6-naphthoate + Glycerone (R08589, EC 4.1.99.29). Catalysed by 5,8-dihydroxy-2-naphthoate synthase: mqnD (CFV97608_0205).

## Adenine ribonucleotide biosynthesis, IMP => ADP,ATP (module M00049, complete in this genome)
Step 1: IMP => N6-(1,2-Dicarboxyethyl)-AMP. GTP + IMP + L-Aspartate <=> GDP + Orthophosphate + N6-(1,2-Dicarboxyethyl)-AMP (R01135, EC 6.3.4.4). Catalysed by adenylosuccinate synthase: purA (CFV97608_0370).
Step 2: N6-(1,2-Dicarboxyethyl)-AMP => AMP. N6-(1,2-Dicarboxyethyl)-AMP <=> Fumarate + AMP (R01083, EC 4.3.2.2). Catalysed by adenylosuccinate lyase: purB (CFV97608_1982).
Step 3: AMP => ADP. ATP + AMP <=> 2 ADP (R00127, EC 2.7.4.3). Catalysed by adenylate kinase: adk (CFV97608_1249).
Step 4: ADP => ATP. ATP + NDP <=> ADP + Nucleoside triphosphate (R00331, EC 2.7.4.6). Catalysed by nucleoside-diphosphate kinase: ndk.

## Riboflavin biosynthesis, plants and bacteria, GTP => riboflavin/FMN/FAD (module M00125, partly present)
Step 1: GTP => 2,5-Diamino-6-(5-phospho-D-ribosylamino)pyrimidin-4(3H)-one. GTP + 4 H2O <=> Formate + 2,5-Diamino-6-(5-phospho-D-ribosylamino)pyrimidin-4(3H)-one + 2 Orthophosphate (R00425, EC 3.5.4.25). Catalysed by GTP cyclohydrolase II: ribA (CFV97608_1709); 3,4-dihydroxy 2-butanone 4-phosphate synthase / GTP cyclohydrolase II: ribAB (CFV97608_1056).
Step 2: 2,5-Diamino-6-(5-phospho-D-ribosylamino)pyrimidin-4(3H)-one => 5-Amino-6-(5'-phosphoribosylamino)uracil. 2,5-Diamino-6-(5-phospho-D-ribosylamino)pyrimidin-4(3H)-one + H2O <=> 5-Amino-6-(5'-phosphoribosylamino)uracil + Ammonia (R03459, EC 3.5.4.26). Catalysed by diaminohydroxyphosphoribosylaminopyrimidine deaminase / 5-amino-6-(5-phosphoribosylamino)uracil reductase: ribD (CFV97608_1622).
Step 3: 5-Amino-6-(5'-phosphoribosylamino)uracil => 5-Amino-6-(5'-phospho-D-ribitylamino)uracil. 5-Amino-6-(5'-phospho-D-ribitylamino)uracil + NADP+ <=> 5-Amino-6-(5'-phosphoribosylamino)uracil + NADPH + H+ (R03458, EC 1.1.1.193). Catalysed by diaminohydroxyphosphoribosylaminopyrimidine deaminase / 5-amino-6-(5-phosphoribosylamino)uracil reductase: ribD.
Step 4: 5-Amino-6-(5'-phospho-D-ribitylamino)uracil => 5-Amino-6-(1-D-ribitylamino)uracil. Reaction R07280. No gene is listed for this step.
Step 5: New starting compound: D-Ribulose 5-phosphate => L-3,4-Dihydroxybutan-2-one 4-phosphate. D-Ribulose 5-phosphate <=> L-3,4-Dihydroxybutan-2-one 4-phosphate + Formate (R07281, EC 4.1.99.12). Catalysed by 3,4-dihydroxy 2-butanone 4-phosphate synthase / GTP cyclohydrolase II: ribAB.
Step 6: 5-Amino-6-(1-D-ribitylamino)uracil + L-3,4-Dihydroxybutan-2-one 4-phosphate => 6,7-Dimethyl-8-(D-ribityl)lumazine. 5-Amino-6-(1-D-ribitylamino)uracil + L-3,4-Dihydroxybutan-2-one 4-phosphate <=> 6,7-Dimethyl-8-(D-ribityl)lumazine + 2 H2O + Orthophosphate (R04457, EC 2.5.1.78). Catalysed by 6,7-dimethyl-8-ribityllumazine synthase: ribH (CFV97608_1474).
Step 7: 6,7-Dimethyl-8-(D-ribityl)lumazine => Riboflavin. 2 6,7-Dimethyl-8-(D-ribityl)lumazine <=> Riboflavin + 5-Amino-6-(1-D-ribitylamino)uracil (R00066, EC 2.5.1.9). Catalysed by riboflavin synthase: ribE (CFV97608_1584).
Step 8: Riboflavin => FMN. ATP + Riboflavin <=> ADP + FMN (R00549, EC 2.7.1.26). Catalysed by riboflavin kinase / FMN adenylyltransferase: ribF (CFV97608_1162).
Step 9: FMN => FAD. ATP + FMN <=> Diphosphate + FAD (R00161, EC 2.7.7.2). Catalysed by riboflavin kinase / FMN adenylyltransferase: ribF.

## Thiamine biosynthesis, prokaryotes, AIR (+ DXP/tyrosine) => TMP/TPP (module M00127, partly present)
Step 1: Sulfur-carrier protein => Adenylyl-[sulfur-carrier protein]. Sulfur-carrier protein + ATP <=> Adenylyl-[sulfur-carrier protein] + Diphosphate (R07459, EC 2.7.7.73). Catalysed by sulfur carrier protein ThiS adenylyltransferase: thiF (CFV97608_0074).
Step 2: Adenylyl-[sulfur-carrier protein] => Thiocarboxy-[sulfur-carrier protein]. Reaction R07461. No gene is listed for this step.
Step 3: New starting compound: L-Tyrosine => Iminoglycine. L-Tyrosine + S-Adenosyl-L-methionine + Reduced acceptor <=> Iminoglycine + 4-Cresol + 5'-Deoxyadenosine + L-Methionine + Acceptor (R10246, EC 4.1.99.19). Catalysed by 2-iminoacetate synthase: thiH (CFV97608_0076).
Step 4: 1-Deoxy-D-xylulose 5-phosphate + Iminoglycine + Thiocarboxy-[sulfur-carrier protein] => 2-[(2R,5Z)-2-Carboxy-4-methylthiazol-5(2H)-ylidene]ethyl phosphate. 1-Deoxy-D-xylulose 5-phosphate + Iminoglycine + Thiocarboxy-[sulfur-carrier protein] <=> 2-[(2R,5Z)-2-Carboxy-4-methylthiazol-5(2H)-ylidene]ethyl phosphate + Sulfur-carrier protein + 2 H2O (R10247, EC 2.8.1.10). Catalysed by thiazole synthase: thiG (CFV97608_0075).
Step 5: 2-[(2R,5Z)-2-Carboxy-4-methylthiazol-5(2H)-ylidene]ethyl phosphate => 2-(2-Carboxy-4-methylthiazol-5-yl)ethyl phosphate. Reaction R09977. No gene is listed for this step.
Step 6: New starting compound: Aminoimidazole ribotide => 4-Amino-2-methyl-5-(phosphooxymethyl)pyrimidine. Aminoimidazole ribotide + S-Adenosyl-L-methionine <=> 4-Amino-2-methyl-5-(phosphooxymethyl)pyrimidine + 5'-Deoxyadenosine + L-Methionine + Formate + CO (R03472, EC 4.1.99.17). Catalysed by phosphomethylpyrimidine synthase: thiC (CFV97608_0411).
Step 7: 4-Amino-2-methyl-5-(phosphooxymethyl)pyrimidine => 4-Amino-5-hydroxymethyl-2-methylpyrimidine diphosphate. ATP + 4-Amino-2-methyl-5-(phosphooxymethyl)pyrimidine <=> ADP + 4-Amino-5-hydroxymethyl-2-methylpyrimidine diphosphate (R04509, EC 2.7.4.7). Catalysed by hydroxymethylpyrimidine/phosphomethylpyrimidine kinase: thiD (CFV97608_1027).
Step 8: 4-Amino-5-hydroxymethyl-2-methylpyrimidine diphosphate + 2-(2-Carboxy-4-methylthiazol-5-yl)ethyl phosphate => Thiamin monophosphate. 4-Amino-5-hydroxymethyl-2-methylpyrimidine diphosphate + 2-(2-Carboxy-4-methylthiazol-5-yl)ethyl phosphate <=> Thiamin monophosphate + Diphosphate + CO2 (R10712, EC 2.5.1.3). Catalysed by thiamine-phosphate pyrophosphorylase: CFV97608_0839, thiE (CFV97608_1386).
Step 9: Thiamin monophosphate => Thiamin diphosphate. ATP + Thiamin monophosphate <=> ADP + Thiamin diphosphate (R00617, EC 2.7.4.16). Catalysed by thiamine-monophosphate kinase: thiL (CFV97608_0088).

## De novo pyrimidine biosynthesis, glutamine (+ PRPP) => UMP (module M00051, partly present)
Step 1: L-Glutamine => Carbamoyl phosphate. 2 ATP + L-Glutamine + HCO3- + H2O <=> 2 ADP + Orthophosphate + L-Glutamate + Carbamoyl phosphate (R00575, EC 6.3.5.5). Catalysed by carbamoyl-phosphate synthase large subunit: carB (CFV97608_0320); carbamoyl-phosphate synthase small subunit: carA (CFV97608_0374).
Step 2: Carbamoyl phosphate => N-Carbamoyl-L-aspartate. Carbamoyl phosphate + L-Aspartate <=> Orthophosphate + N-Carbamoyl-L-aspartate (R01397, EC 2.1.3.2). Catalysed by aspartate carbamoyltransferase catalytic subunit: pyrB (CFV97608_1612).
Step 3: N-Carbamoyl-L-aspartate => (S)-Dihydroorotate. (S)-Dihydroorotate + H2O <=> N-Carbamoyl-L-aspartate (R01993, EC 3.5.2.3). Catalysed by dihydroorotase: pyrC2 (CFV97608_1613).
Step 4: (S)-Dihydroorotate => Orotate. (S)-Dihydroorotate + Quinone <=> Orotate + Hydroquinone (R01868, EC 1.3.5.2). Catalysed by dihydroorotate dehydrogenase: pyrD (CFV97608_0850).
Step 5: Orotate + 5-Phospho-alpha-D-ribose 1-diphosphate => Orotidine 5'-phosphate. Orotidine 5'-phosphate + Diphosphate <=> Orotate + 5-Phospho-alpha-D-ribose 1-diphosphate (R01870, EC 2.4.2.10). Catalysed by orotate phosphoribosyltransferase: pyrE (CFV97608_1945).
Step 6: Orotidine 5'-phosphate => UMP. Orotidine 5'-phosphate <=> UMP + CO2 (R00965, EC 4.1.1.23). Catalysed by orotidine-5'-phosphate decarboxylase: pyrF (CFV97608_1472).

## NAD biosynthesis, aspartate => quinolinate => NAD (module M00115, partly present)
Step 1: L-Aspartate => Iminoaspartate. Reaction R00481 or R07410 or R07407. No gene is listed for this step.
Step 2: Iminoaspartate => Quinolinate. Quinolinate + 2 H2O + Orthophosphate <=> Iminoaspartate + Glycerone phosphate (R04292, EC 2.5.1.72). Catalysed by quinolinate synthase: nadA (CFV97608_0821).
Step 3: Quinolinate => Nicotinate D-ribonucleotide. Nicotinate D-ribonucleotide + Diphosphate + CO2 <=> Quinolinate + 5-Phospho-alpha-D-ribose 1-diphosphate (R03348, EC 2.4.2.19). Catalysed by nicotinate-nucleotide pyrophosphorylase (carboxylating): nadC (CFV97608_0886).
Step 4: Nicotinate D-ribonucleotide => Deamino-NAD+. ATP + Nicotinate D-ribonucleotide <=> Diphosphate + Deamino-NAD+ (R03005, EC 2.7.7.18). Catalysed by nicotinate-nucleotide adenylyltransferase: nadD (CFV97608_1569).
Step 5: Deamino-NAD+ => NAD+. ATP + Deamino-NAD+ + Ammonia <=> AMP + Diphosphate + NAD+ (R00189, EC 6.3.1.5). Catalysed by NAD+ synthase: nadE (CFV97608_1131).

## Pantothenate biosynthesis, valine/L-aspartate => pantothenate (module M00119, partly present)
Step 1: L-Valine <=> 3-Methyl-2-oxobutanoic acid. L-Valine + 2-Oxoglutarate <=> 3-Methyl-2-oxobutanoic acid + L-Glutamate (R01214, EC 2.6.1.42). Catalysed by branched-chain amino acid aminotransferase: ilvE (CFV97608_0305).
Step 2: 3-Methyl-2-oxobutanoic acid => 2-Dehydropantoate. 5,10-Methylenetetrahydrofolate + 3-Methyl-2-oxobutanoic acid + H2O <=> Tetrahydrofolate + 2-Dehydropantoate (R01226, EC 2.1.2.11). Catalysed by 3-methyl-2-oxobutanoate hydroxymethyltransferase: panB (CFV97608_0525).
Step 3: 2-Dehydropantoate => (R)-Pantoate. Reaction R02472. No gene is listed for this step.
Step 4: New starting compound: L-Aspartate => beta-Alanine. L-Aspartate <=> beta-Alanine + CO2 (R00489, EC 4.1.1.11). Catalysed by aspartate 1-decarboxylase: panD (CFV97608_0064).
Step 5: (R)-Pantoate + beta-Alanine => Pantothenate. ATP + (R)-Pantoate + beta-Alanine <=> AMP + Diphosphate + Pantothenate (R02473, EC 6.3.2.1). Catalysed by pantoate--beta-alanine ligase: panC (CFV97608_1508).

## Pyridoxal phosphate biosynthesis, erythrose-4P => pyridoxal-P (module M00124, partly present)
Step 1: D-Erythrose 4-phosphate <=> 4-Phospho-D-erythronate. Reaction R01825. No gene is listed for this step.
Step 2: 4-Phospho-D-erythronate <=> 2-Oxo-3-hydroxy-4-phosphobutanoate. Reaction R04210. No gene is listed for this step.
Step 3: 2-Oxo-3-hydroxy-4-phosphobutanoate <=> O-Phospho-4-hydroxy-L-threonine. O-Phospho-4-hydroxy-L-threonine + 2-Oxoglutarate <=> 2-Oxo-3-hydroxy-4-phosphobutanoate + L-Glutamate (R05085, EC 2.6.1.52). Catalysed by phosphoserine aminotransferase: serC (CFV97608_0256).
Step 4: O-Phospho-4-hydroxy-L-threonine => 2-Amino-3-oxo-4-phosphonooxybutyrate. O-Phospho-4-hydroxy-L-threonine + NAD+ <=> 2-Amino-3-oxo-4-phosphonooxybutyrate + NADH + H+ (R05681, EC 1.1.1.262). Catalysed by 4-hydroxythreonine-4-phosphate dehydrogenase: pdxA (CFV97608_0700).
Step 5: 2-Amino-3-oxo-4-phosphonooxybutyrate => 3-Amino-2-oxopropyl phosphate. 2-Amino-3-oxo-4-phosphonooxybutyrate <=> 3-Amino-2-oxopropyl phosphate + CO2 (R07406, EC 1.1.1.262). Catalysed by 4-hydroxythreonine-4-phosphate dehydrogenase: pdxA.
Step 6: 3-Amino-2-oxopropyl phosphate => Pyridoxine phosphate. 3-Amino-2-oxopropyl phosphate + 1-Deoxy-D-xylulose 5-phosphate <=> Pyridoxine phosphate + Orthophosphate + 2 H2O (R05838, EC 2.6.99.2). Catalysed by pyridoxine 5-phosphate synthase: pdxJ (CFV97608_0699).
Step 7: Pyridoxine phosphate => Pyridoxal phosphate. Reaction R00278. No gene is listed for this step.

## C1-unit interconversion, prokaryotes (module M00140, partly present)
Step 1: Tetrahydrofolate => 5,10-Methylenetetrahydrofolate. 5,10-Methylenetetrahydrofolate + Glycine + H2O <=> Tetrahydrofolate + L-Serine (R00945, EC 2.1.2.1). Catalysed by glycine hydroxymethyltransferase: glyA (CFV97608_1193).
Step 2: 5,10-Methylenetetrahydrofolate <=> 5,10-Methenyltetrahydrofolate. 5,10-Methylenetetrahydrofolate + NADP+ <=> 5,10-Methenyltetrahydrofolate + NADPH (R01220, EC 1.5.1.5). Catalysed by methylenetetrahydrofolate dehydrogenase (NADP+) / methenyltetrahydrofolate cyclohydrolase: folD (CFV97608_1226).
Step 3: 5,10-Methenyltetrahydrofolate <=> 10-Formyltetrahydrofolate. 5,10-Methenyltetrahydrofolate + H2O <=> 10-Formyltetrahydrofolate + H+ (R01655, EC 3.5.4.9). Catalysed by methylenetetrahydrofolate dehydrogenase (NADP+) / methenyltetrahydrofolate cyclohydrolase: folD.
Step 4: 10-Formyltetrahydrofolate => Tetrahydrofolate. Reaction R00943. No gene is listed for this step.

## Further reactions
  Demethylmenaquinol => Menaquinol. Demethylmenaquinol + S-Adenosyl-L-methionine <=> Menaquinol + S-Adenosyl-L-homocysteine (R09736, EC 2.1.1.163). Catalysed by demethylmenaquinone methyltransferase / 2-methoxy-6-polyprenyl-1,4-benzoquinol methylase: ubiE (CFV97608_0258).
  4-Hydroxybenzoate + all-trans-Polyprenyl diphosphate => 4-Hydroxy-3-polyprenylbenzoate. all-trans-Polyprenyl diphosphate + 4-Hydroxybenzoate <=> 4-Hydroxy-3-polyprenylbenzoate + Diphosphate (R05000, EC 2.5.1.39). Catalysed by 4-hydroxybenzoate polyprenyltransferase: ubiA (CFV97608_0220).
  4-Hydroxy-3-polyprenylbenzoate => 2-Polyprenylphenol. 2-Polyprenylphenol + CO2 <=> 4-Hydroxy-3-polyprenylbenzoate (R04985, EC 4.1.1.98). Catalysed by 4-hydroxy-3-polyprenylbenzoate decarboxylase: menA (CFV97608_0637); flavin prenyltransferase: ubiX (CFV97608_1789).
  2-Methoxy-6-all-trans-polyprenyl-1,4-benzoquinol => 5-Methoxy-2-methyl-3-(all-trans-polyprenyl)benzene-1,4-diol. S-Adenosyl-L-methionine + 2-Methoxy-6-all-trans-polyprenyl-1,4-benzoquinol <=> S-Adenosyl-L-homocysteine + 5-Methoxy-2-methyl-3-(all-trans-polyprenyl)benzene-1,4-diol (R09737, EC 2.1.1.201). Catalysed by demethylmenaquinone methyltransferase / 2-methoxy-6-polyprenyl-1,4-benzoquinol methylase: ubiE.
  Coproporphyrin III => Fe-coproporphyrin III. Fe-coproporphyrin III + 2 H+ <=> Coproporphyrin III + Fe2+ (R11329, EC 4.99.1.9). Catalysed by protoporphyrin/coproporphyrin ferrochelatase: hemH.
  6-(Hydroxymethyl)-7,8-dihydropterin => Dihydropteroate. 6-(Hydroxymethyl)-7,8-dihydropterin + 4-Aminobenzoate <=> Dihydropteroate + H2O (R03066, EC 2.5.1.15). Catalysed by dihydropteroate synthase: folP (CFV97608_1165).
  6-Hydroxymethyl-7,8-dihydropterin diphosphate => Dihydropteroate. 6-Hydroxymethyl-7,8-dihydropterin diphosphate + 4-Aminobenzoate <=> Diphosphate + Dihydropteroate (R03067, EC 2.5.1.15). Catalysed by dihydropteroate synthase: folP.
  Dihydropteroate => Dihydrofolate. ATP + Dihydropteroate + L-Glutamate <=> ADP + Orthophosphate + Dihydrofolate (R02237, EC 6.3.2.12, 6.3.2.17). Catalysed by dihydrofolate synthase / folylpolyglutamate synthase: folC (CFV97608_0799).
  D-Glucose 1-phosphate => UDP-glucose. UTP + D-Glucose 1-phosphate <=> Diphosphate + UDP-glucose (R00289, EC 2.7.7.9). Catalysed by UTP--glucose-1-phosphate uridylyltransferase: galU (CFV97608_0078).
  UDP-glucose => UDP-glucuronate. UDP-glucose + H2O + 2 NAD+ <=> UDP-glucuronate + 2 NADH + 2 H+ (R00286, EC 1.1.1.22). Catalysed by UDPglucose 6-dehydrogenase: ugd (CFV97608_1526).
  6-Amino-6-deoxyfutalosine => Futalosine. 6-Amino-6-deoxyfutalosine + H2O <=> Futalosine + Ammonia (R10695, EC 3.5.4.40). Catalysed by aminodeoxyfutalosine deaminase: CFV97608_1638.
  8-Amino-7-(carboxyamino)nonanoate => Dethiobiotin. 8-Amino-7-(carboxyamino)nonanoate + ATP <=> Dethiobiotin + ADP + Orthophosphate (R12934, EC 6.3.3.3). Catalysed by dethiobiotin synthetase: bioD.
  Chorismate => 4-Amino-4-deoxychorismate. Chorismate + L-Glutamine <=> 4-Amino-4-deoxychorismate + L-Glutamate (R01716, EC 2.6.1.85). Catalysed by para-aminobenzoate synthetase component I: pabB (CFV97608_1152).
  4-Amino-4-deoxychorismate => 4-Aminobenzoate. 4-Amino-4-deoxychorismate <=> 4-Aminobenzoate + Pyruvate (R05553, EC 4.1.3.38). Catalysed by 4-amino-4-deoxychorismate lyase: CFV97608_1153.
  GTP => 7,8-Dihydroneopterin 3'-triphosphate. GTP + H2O <=> 7,8-Dihydroneopterin 3'-triphosphate + Formate (R00424, EC 3.5.4.16). Catalysed by GTP cyclohydrolase IA: folE (CFV97608_1820); GTP cyclohydrolase I: CFV97608_1101.
  7,8-Dihydroneopterin 3'-triphosphate => 6-Pyruvoyltetrahydropterin. 7,8-Dihydroneopterin 3'-triphosphate <=> 6-Pyruvoyltetrahydropterin + Triphosphate (R04286, EC 4.2.3.12). Catalysed by 6-pyruvoyltetrahydropterin/6-carboxytetrahydropterin synthase: queD (CFV97608_0226).
  4-Methyl-5-(2-phosphooxyethyl)thiazole + 4-Amino-5-hydroxymethyl-2-methylpyrimidine diphosphate => Thiamin monophosphate. 4-Amino-5-hydroxymethyl-2-methylpyrimidine diphosphate + 4-Methyl-5-(2-phosphooxyethyl)thiazole <=> Diphosphate + Thiamin monophosphate (R03223, EC 2.5.1.3). Catalysed by thiamine-phosphate pyrophosphorylase: CFV97608_0839, thiE.
  NAD+ => NADP+. ATP + NAD+ <=> ADP + NADP+ (R00104, EC 2.7.1.23). Catalysed by NAD+ kinase: ppnK (CFV97608_1247).
  Tetrahydrofolate <=> THF-L-glutamate. ATP + Tetrahydrofolate + L-Glutamate <=> ADP + Orthophosphate + THF-L-glutamate (R00942, EC 6.3.2.17). Catalysed by dihydrofolate synthase / folylpolyglutamate synthase: folC.
  UDP-glucuronate <=> UDP-D-galacturonate (R01385, EC 5.1.3.6). Catalysed by UDP-glucuronate 4-epimerase: CFV97608_1534.
  4-Amino-5-hydroxymethyl-2-methylpyrimidine => 4-Amino-2-methyl-5-(phosphooxymethyl)pyrimidine. ATP + 4-Amino-5-hydroxymethyl-2-methylpyrimidine <=> ADP + 4-Amino-2-methyl-5-(phosphooxymethyl)pyrimidine (R03471, EC 2.7.1.49). Catalysed by hydroxymethylpyrimidine/phosphomethylpyrimidine kinase: thiD.
  L-Methionine => S-Adenosyl-L-methionine. Orthophosphate + Diphosphate + S-Adenosyl-L-methionine <=> ATP + L-Methionine + H2O (R00177, EC 2.5.1.6). Catalysed by S-adenosylmethionine synthetase: metK (CFV97608_0786).
  L-Cysteine => [Enzyme]-S-sulfanylcysteine. [Enzyme]-cysteine + L-Cysteine <=> [Enzyme]-S-sulfanylcysteine + L-Alanine (R07460, EC 2.8.1.7). Catalysed by cysteine desulfurase: iscS (CFV97608_1822).
  THF-polyglutamate <=> THF-polyglutamate. ATP + THF-polyglutamate(n) + L-Glutamate <=> ADP + Orthophosphate + THF-polyglutamate(n+1) (R04241, EC 6.3.2.17). Catalysed by dihydrofolate synthase / folylpolyglutamate synthase: folC.

## Other genes on the map
  folK (CFV97608_1641): 2-amino-4-hydroxy-6-hydroxymethyldihydropteridine pyrophosphokinase [K00950; EC 2.7.6.3]

## Modules complete in this genome
  Adenine ribonucleotide biosynthesis, IMP => ADP,ATP (M00049)
  Pyrimidine ribonucleotide biosynthesis, UMP => UDP/UTP,CDP/CTP (M00052)
  Coenzyme A biosynthesis, pantothenate => CoA (M00120)
  Heme biosynthesis, plants and bacteria, glutamate => heme (M00121)
  Biotin biosynthesis, pimeloyl-ACP/CoA => biotin (M00123)
  Pimeloyl-ACP biosynthesis, BioC-BioH pathway, malonyl-ACP => pimeloyl-ACP (M00572)
  Molybdenum cofactor biosynthesis, GTP => molybdenum cofactor (M00880)
  Menaquinone biosynthesis, modified futalosine pathway (M00931)
